One subsystem of AGORA2 Staphylococcus aureus M1044, a genome-scale metabolic model of Staphylococcus aureus M1044, version 2.01: 10 reactions and 9 genes.

reaction | equation | compartment | EC | gene rule | PMID
5aizc decarboxylase | 5-amino-1-(5-phospho-D-ribosyl)imidazole-4-carboxylate + H+ => 5-amino-1-(5-phospho-D-ribosyl)imidazole + CO2 | cytosol | 4.1.1.21 | (WUU_RS12435 and WUU_RS12430) or WUU_RS12435 or WUU_RS12430 | -
adenosine hydrolase | Adenosine + H2O => Adenine + D-ribose | cytosol | 3.2.2.8 | WUU_RS08675 | -
Purine-Nucleoside Phosphorylase (Deoxyadenosine) | 2-deoxyadenosine + phosphate <=> 2-Deoxy-D-ribose 1-phosphate + Adenine | cytosol | 2.4.2.1 | WUU_RS04490 or WUU_RS05400 | -
Purine-Nucleoside Phosphorylase (Deoxyguanosine) | Deoxyguanosine + phosphate <=> 2-Deoxy-D-ribose 1-phosphate + Guanine | cytosol | 2.4.2.1, 2.4.2.4 | WUU_RS05400 or WUU_RS04490 | -
Purine-Nucleoside Phosphorylase (Deoxyinosine) | Deoxyinosine + phosphate <=> 2-Deoxy-D-ribose 1-phosphate + Hypoxanthine | cytosol | 2.4.2.1, 2.4.2.4 | WUU_RS04490 or WUU_RS05400 | -
Purine-Nucleoside Phosphorylase (Inosine) | Inosine + phosphate <=> Hypoxanthine + alpha-D-Ribose 1-phosphate | cytosol | 2.4.2.1, 2.4.2.15 | WUU_RS04490 or WUU_RS05400 | -
Purine-Nucleoside Phosphorylase (Guanosine) | Guanosine + phosphate <=> Guanine + alpha-D-Ribose 1-phosphate | cytosol | 2.4.2.1, 2.4.2.15 | WUU_RS05400 or WUU_RS04490 | -
5-Nucleotidase (IMP) | H2O + IMP => Inosine + phosphate | cytosol | 3.1.3.5, 3.1.3.99 | WUU_RS08315 | -
xanthine phosphoribosyltransferase | 5-Phospho-alpha-D-ribose 1-diphosphate + Xanthine => Diphosphate + Xanthosine 5-phosphate | cytosol | 2.4.2.22, 2.4.2.8 | 1169260.3.342.peg | -
Xanthine phosphoribosyltransferase, reversible | Diphosphate + Xanthosine 5-phosphate <=> 5-Phospho-alpha-D-ribose 1-diphosphate + Xanthine | cytosol | 2.4.2.22, 2.4.2.8 | WUU_RS09865 or WUU_RS09375 | -

Subsystem: Purine catabolism